AGORA2 Helicobacter pylori GAM260Bi: Ubiquinone and other terpenoid-quinone biosynthesis
Organism: Helicobacter pylori GAM260Bi
19 reactions and 8 genes.
Reactions are grouped by the subsystem they have in other AGORA2 strains.

1. S-adenosylmethione:2-demthylmenaquinone methyltransferase (menaquinone 8) (AMMQT8r)
   2-Demethylmenaquinone 8 + S-Adenosyl-L-methionine <=> S-Adenosyl-L-homocysteine + H+ + Menaquinone 8  (cytoplasm)
   Genes: 1159045.3.1237.peg
   MetaNetX MNXR68360

2. Chorismate dehydratase (CHDHR)
   chorismate => 3-[(1-Carboxyvinyl)oxy]benzoate + H2O  (cytoplasm)
   Genes: 1159045.3.968.peg

3. Aminodeoxyfutalosine synthase (ADXFTSNT)
   3-[(1-Carboxyvinyl)oxy]benzoate + S-Adenosyl-L-methionine + H2O => 6-Amino-6-deoxyfutalosine + Bicarbonate + L-methionine  (cytoplasm)
   Genes: 1159045.3.589.peg

4. Aminodeoxyfutalosine deaminase (ADXFTDA)
   6-Amino-6-deoxyfutalosine + H2O => Futalosinate + Ammonium  (cytoplasm)
   Genes: 1159045.3.1141.peg

5. Futalosine hydrolase (FTHD)
   Futalosinate + H2O => Dehypoxanthine futalosinate + Hypoxanthine  (cytoplasm)
   Genes: 1159045.3.1141.peg

6. Dehypoxanthine futalosine:S-adenosyl-L-methionine oxidoreductase (cyclizing) (DXFTOR)
   S-Adenosyl-L-methionine + Dehypoxanthine futalosinate => Cyclic dehypoxanthine futalosine + 5-Deoxyadenosine + H+ + L-methionine  (cytoplasm)
   Genes: 1159045.3.591.peg

7. 1,4-dihydroxy-6-naphthoate synthase (predicted reaction) (DH6NPHS)
   Cyclic dehypoxanthine futalosine => 1,4-dihydroxy-6-naphthoate + D-Glyceraldehyde  (cytoplasm)
   Genes: 1159045.3.776.peg

8. 1,4-dihydroxy-6-naphthoate octaprenyltransferase (predicted reaction) (DH6NAOT4)
   1,4-dihydroxy-6-naphthoate + H+ + all-trans-Octaprenyl diphosphate => 2-Demethylmenaquinol 8 + CO2 + Diphosphate  (cytoplasm)
   Genes: 1159045.3.178.peg or 1159045.3.1649.peg

9. S-adenosylmethione:2-demthylmenaquinole methyltransferase (menaquinone 8) (AMMQLT8), EC 2.1.1.163
   2-Demethylmenaquinol 8 + S-Adenosyl-L-methionine => S-Adenosyl-L-homocysteine + H+ + Menaquinol 8  (cytoplasm)
   MetaNetX MNXR710

10. Aminodeoxyfutalosine nucleosidase (ADXFTNS)
   6-Amino-6-deoxyfutalosine + H2O => Adenine + Dehypoxanthine futalosinate + H+  (cytoplasm)
   Genes: 1159045.3.1141.peg

11. Chorismate pyruvate lyase (CHRPL), EC 4.1.3.40
   chorismate => 4-hydroxybenzoate + Pyruvate  (cytoplasm)
   MetaNetX MNXR1161

12. Hydroxybenzoate octaprenyltransferase (HBZOPT), EC 2.5.1.39
   4-hydroxybenzoate + all-trans-Octaprenyl diphosphate => 3-Octaprenyl-4-hydroxybenzoate + Diphosphate  (cytoplasm)
   MetaNetX MNXR55621

13. Octaprenyl-hydroxybenzoate decarboxylase (OPHBDC), EC 4.1.1.-
   3-Octaprenyl-4-hydroxybenzoate + H+ => 2-Octaprenylphenol + CO2  (cytoplasm)
   MetaNetX MNXR3978

14. 2-Octaprenylphenol hydroxylase (anaerobic) (OPHHX3)
   2-Octaprenylphenol + 2 ATP + 3 H2O + NAD+ => 2-Octaprenyl-6-hydroxyphenol + 2 ADP + 3 H+ + NADH + 2 phosphate  (cytoplasm)
   MetaNetX MNXR3981

15. 2-octaprenyl-6-hydroxyphenol methylase (OHPHM), EC 2.1.1.222, 2.1.1.64
   2-Octaprenyl-6-hydroxyphenol + S-Adenosyl-L-methionine => 2-Octaprenyl-6-methoxyphenol + S-Adenosyl-L-homocysteine + H+  (cytoplasm)
   MetaNetX MNXR3953

16. 2-octaprenyl-6-methoxyphenol hydroxylase (anaerobic) (OMPHHX3), EC 1.14.13.-
   2-Octaprenyl-6-methoxyphenol + 2 ATP + 3 H2O + NAD+ => 2-Octaprenyl-6-methoxy-1,4-benzoquinol + 2 ADP + 3 H+ + NADH + 2 phosphate  (cytoplasm)

17. 2-Octaprenyl-6-methoxy-benzoquinol methylase (OMBZLM), EC 2.1.1.201
   2-Octaprenyl-6-methoxy-1,4-benzoquinol + S-Adenosyl-L-methionine => 2-Octaprenyl-3-methyl-6-methoxy- 1,4-benzoquinol + S-Adenosyl-L-homocysteine + H+  (cytoplasm)
   MetaNetX MNXR69584

18. 2-Octaprenyl-3-methyl-6-methoxy-1,4-benzoquinol hydroxylase (anaerobic) (OMMBLHX3), EC 1.14.13.-
   2-Octaprenyl-3-methyl-6-methoxy- 1,4-benzoquinol + 2 ATP + 3 H2O + NAD+ => 2-Octaprenyl-3-methyl-5-hydroxy-6-methoxy-1,4-benzoquinol + 2 ADP + 3 H+ + NADH + 2 phosphate  (cytoplasm)
   MetaNetX MNXR69587

19. 3-Dimethylubiquinonol 3-methyltransferase (DMQMT), EC 2.1.1.64
   2-Octaprenyl-3-methyl-5-hydroxy-6-methoxy-1,4-benzoquinol + S-Adenosyl-L-methionine => S-Adenosyl-L-homocysteine + H+ + Ubiquinol-8  (cytoplasm)
   MetaNetX MNXR1632